55565.562 (emmamglass/ProbioticsAndWomensHealth): Glycerolipid metabolism
Organism: Actinomyces graevenitzii
8 reactions and 11 genes.
The model file names no subsystems; reactions are grouped by the subsystem or pathway that their identifiers have in BiGG, VMH, KEGG or MetaCyc, so a group may be only a fragment of its pathway.
Gene identifiers with a prefix, such as stro:STRMOE7_07355, appear to be sequence matches in KEGG and can belong to other species.

- 2,3-Di-O-acyl-1-O-(6-O-alpha-D-galactosyl-beta-D-galactosyl)-D- glycerol + H2O ⇌ MGDG + alpha-D-Galactose in the cytosol. Digalactosyl-diacylglycerol galactohydrolase (EC 3.2.1.22), encoded by stro:STRMOE7_07355.
- Diglucosyl-diacylglycerol + Phosphatidylglycerol ⇌ Glycerophosphoglycoglycerolipid + 1,2-Diacyl-sn-glycerol in the cytosol. Phosphatidylglycerol:Membrane-Derived-Oligosaccharide-D-Glucose Glycerophosphotransferase (EC 2.7.8.20), encoded by orn:DV701_17895.
- 1,2-Diacyl-sn-glycerol + ATP ⇌ 1,2-diacyl-sn-glycerol 3-phosphate + ADP + H+ in the cytosol. ATP:1,2-diacylglycerol 3-phosphotransferase (EC 2.7.1.107), encoded by kra:Krad_1884 or apr:Apre_0330.
- H2O + 1,2-Diacyl-sn-glycerol ⇌ Carboxylic acid + H+ + Glyceride in the cytosol. Diacylglycerol Acylhydrolase (EC 3.1.1.3, 3.1.1.79), encoded by mab:MAB_4351.
- Glyceride + H2O ⇌ Carboxylic acid + H+ + Glycerol in the cytosol. Monoacylglycerol Acylhydrolase (EC 3.1.1.23, 3.1.1.79), encoded by sok:D0B54_21455 or toy:FO059_13460.
- ATP + Glycerol ⇌ ADP + H+ + Glycerol-3-phosphate in the cytosol. ATP:glycerol 3-phosphotransferase (EC 2.7.1.30), encoded by aos:AXE84_02460.
- Glycerol-3-phosphate + H2O → Glycerol + Phosphate in the cytosol. Sn-Glycerol-3-Phosphate Phosphohydrolase (EC 3.1.3.21), encoded by mcu:HMPREF0573_11895 or acto:C3V41_02365 or kbs:EPA93_35165.
- Triglyceride + H2O ⇌ 1,2-Diacyl-sn-glycerol + Fatty acid + H+ in the cytosol. Triacylglycerol acylhydrolase (EC 3.1.1.3), encoded by mab:MAB_4351.